Cardiolipin Biosynthesis CL(i-14:0/i-13:0/a-21:0/i-21:0) (SMP0062056, PW063008)

Organism: Homo sapiens
Category: Disease

Reactions and transport
1. NADH + Dihydroxyacetone phosphate + Hydrogen Ion => NAD + Glycerol 3-phosphate; enzyme: Glycerol-3-phosphate dehydrogenase [NAD(+)], cytoplasmic (GPD1)
2. Isotetradecanoyl-CoA + Glycerol 3-phosphate => Coenzyme A + LPA(i-14:0/0:0); enzyme: Glycerol-3-phosphate acyltransferase 1, mitochondrial (GPAM)
3. LPA(i-14:0/0:0) + Isotridecanoyl-CoA => PA(i-14:0/i-13:0) + Coenzyme A; enzyme: 1-acyl-sn-glycerol-3-phosphate acyltransferase epsilon (AGPAT5)
4. PA(i-14:0/i-13:0) + Cytidine triphosphate => CDP-DG(i-14:0/i-13:0) + Pyrophosphate; enzyme: Phosphatidate cytidylyltransferase 2 (CDS2); EC 2.7.7.41
5. CDP-DG(i-14:0/i-13:0) + Glycerol 3-phosphate => Cytidine monophosphate + PGP(i-14:0/i-13:0); enzyme: CDP-diacylglycerol--glycerol-3-phosphate 3-phosphatidyltransferase, mitochondrial (PGS1); EC 2.7.8.5
6. Water + PGP(i-14:0/i-13:0) => PG(i-14:0/i-13:0) + Phosphate; enzyme: Phosphatidylglycerophosphatase and protein-tyrosine phosphatase 1 (PTPMT1)
7. PG(i-14:0/i-13:0) + CDP-DG(a-21:0/i-21:0) => Cytidine monophosphate + CL(i-14:0/i-13:0/a-21:0/i-21:0); enzyme: Cardiolipin synthase (CRLS1)

Linked pathways
Glycolysis via Dihydroxyacetone phosphate

Proteins
Phosphatidate cytidylyltransferase 2 (CDS2, O95674); Cardiolipin synthase (CRLS1, Q9UJA2); CDP-diacylglycerol--glycerol-3-phosphate 3-phosphatidyltransferase, mitochondrial (PGS1, Q32NB8); Glycerol-3-phosphate acyltransferase 1, mitochondrial (GPAM, Q9HCL2); Glycerol-3-phosphate dehydrogenase [NAD(+)], cytoplasmic (GPD1, P21695); Phosphatidylglycerophosphatase and protein-tyrosine phosphatase 1 (PTPMT1, Q8WUK0); 1-acyl-sn-glycerol-3-phosphate acyltransferase epsilon (AGPAT5, Q9NUQ2)

Metabolites
CDP-DG(a-21:0/i-21:0); CDP-DG(i-14:0/i-13:0); CL(i-14:0/i-13:0/a-21:0/i-21:0); Coenzyme A; Cytidine monophosphate; Cytidine triphosphate; Dihydroxyacetone phosphate; Glycerol 3-phosphate; Hydrogen Ion; Isotetradecanoyl-CoA; Isotridecanoyl-CoA; LPA(i-14:0/0:0); NAD; NADH; PA(i-14:0/i-13:0); PG(i-14:0/i-13:0); PGP(i-14:0/i-13:0); Phosphate; Pyrophosphate; Water

Summary
Cardiolipin (CL) is an important component of the inner mitochondrial membrane where it constitutes about 20% of the total lipid composition. It is essential for the optimal function of numerous enzymes that are involved in mitochondrial energy metabolism. (Wikipedia) Cardiolipin biosynthesis occurs mainly in the mitochondria, but there also exists an alternative synthesis route for CDP-diacylglycerol that takes place in the endoplasmic reticulum. This second route may supplement this pathway. All membrane-localized enzymes are coloured dark green in the image. First, dihydroxyacetone phosphate (or glycerone phosphate) from glycolysis is used by the cytosolic enzyme glycerol-3-phosphate dehydrogenase [NAD(+)] to synthesize sn-glycerol 3-phosphate. Second, the mitochondrial outer membrane enzyme glycerol-3-phosphate acyltransferase esterifies an acyl-group to the sn-1 position of sn-glycerol 3-phosphate to form 1-acyl-sn-glycerol 3-phosphate (lysophosphatidic acid or LPA). Third, the enzyme 1-acyl-sn-glycerol-3-phosphate acyltransferase converts LPA into phosphatidic acid (PA or 1,2-diacyl-sn-glycerol 3-phosphate) by esterifying an acyl-group to the sn-2 position of the glycerol backbone. PA is then transferred to the inner mitochondrial membrane to continue cardiolipin synthesis. Fourth, magnesium-dependent phosphatidate cytidylyltransferase catalyzes the conversion of PA into CDP-diacylglycerol. Fifth, CDP-diacylglycerol--glycerol-3-phosphate 3-phosphatidyltransferase synthesizes phosphatidylglycerophosphate (PGP). Sixth, phosphatidylglycerophosphatase and protein-tyrosine phosphatase dephosphorylates PGP to form phosphatidylglycerol (PG). Last, cardiolipin synthase catalyzes the synthesis of cardiolipin by transferring a phosphatidyl group from a second CDP-diacylglycerol to PG. It requires a divalent metal cation cofactor. Newly synthesized cardiolipins undergo remodeling, a process carried out by the enzyme tafazzin. A mutated tafazzin gene disrupts this post-synthetic remodeling and causes Barth syndrome (BTHS), an X-linked human disease (PMID: 16973164). BTHS patients seem to lack acyl specificity and consequently, many potential cardiolipin species can exist (PMID: 16226238).

References
PMID 16678169, PMID 21173190, PMID 22409430, PMID 18238778, PMID 16460752, PMID 24549054, PMID 7772607, PMID 14702039, PMID 17974005